SRR9274614.asm1 (Gibbons-Lab/2021_microbiome_course_data): Anaplerotic Reactions
Organism: an organism or community that the file does not name
4 reactions and 4 genes.
The model file names no subsystems; reactions are grouped by the subsystem or pathway that their identifiers have in BiGG, VMH, KEGG or MetaCyc, so a group may be only a fragment of its pathway.

1. Malic enzyme (NADP), EC 1.1.1.40
   L-Malate + NADP+ -> CO2 + NADPH + Pyruvate  (cytosol)
   Genes: k141_111_129

2. Inorganic diphosphatase, EC 3.6.1.1
   H2O + Diphosphate -> H+ + 2 Phosphate  (cytosol)
   Genes: k141_111_222 or k141_37_46

3. Inorganic triphosphatase, EC 3.6.1.25
   H2O + Inorganic triphosphate -> H+ + Phosphate + Diphosphate  (cytosol)
   Genes: k141_111_222

4. Phosphoenolpyruvate carboxylase, EC 4.1.1.31
   CO2 + H2O + Phosphoenolpyruvate -> H+ + Oxaloacetate + Phosphate  (cytosol)
   Genes: k141_133_33